Lysine metabolism in an organism or community that the file does not name
Subsystem of P1_F2 (Mvgnu/glyclact), a genome-scale metabolic model of an organism or community that the file does not name. It holds 9 reactions and 5 genes.
The model file names no subsystems; reactions are grouped by the subsystem or pathway that their identifiers have in BiGG, VMH, KEGG or MetaCyc, so a group may be only a fragment of its pathway.

reaction | equation | compartment | EC | gene rule | PMID
AASAD3: L-aminoadipate-semialdehyde dehydrogenase (NADH) | L 2 Aminoadipate 6 semialdehyde + H2O + NAD+ => L 2 Aminoadipate + 2 H+ + NADH | cytosol | 1.2.1.31 | - | -
AATA: 2 aminoadipate transaminase | 2 Oxoadipate + L-Glutamate <=> L 2 Aminoadipate + 2-Oxoglutarate | cytosol | 2.6.1.39 | HKFHAEKI_04713 | -
APTNAT: 5-aminopentanoate:2-oxoglutarate aminotransferase | 5-Aminopentanoate + 2-Oxoglutarate <=> L-Glutamate + 5-Oxopentanoate | cytosol | 2.6.1.48 | - | -
OXPTNDH: Glutarate-semialdehyde:NAD+ oxidoreductase | H2O + NAD+ + 5-Oxopentanoate <=> Glutarate + 2 H+ + NADH | cytosol | 1.2.1.20 | HKFHAEKI_01615 or HKFHAEKI_04035 | -
GLCOAS: Glutaryl-CoA synthetase | ATP + CoA + Glutarate => ADP + Glutaryl-CoA mitochondria + Phosphate | cytosol | 6.2.1.6 | HKFHAEKI_03748 | -
GLUTCOADHc: Glutaryl-CoA dehydrogenase (citosol) | FAD + Glutaryl-CoA mitochondria + H+ => Crotonoyl-CoA + CO2 + FADH2 | cytosol | 1.3.8.6, 1.3.99.7 | - | -
DAPAT: Cadaverine aminotranferase | 1,5-Diaminopentane + 2-Oxoglutarate => L-Glutamate + H2O + H+ + Piperideine | cytosol | - | - | -
PPRDNDH: Piperideine dehydrogenase | 2 H2O + NAD+ + Piperideine => 5-Aminopentanoate + H+ + NADH | cytosol | 1.5.1 | HKFHAEKI_03918 | -
LYSRC: Lysine racemase | L-Lysine <=> D-Lysine | cytosol | 5.1.1.5, 5.1.1.9 | - | -

Genes: HKFHAEKI_04713, HKFHAEKI_03748, HKFHAEKI_01615, HKFHAEKI_04035, HKFHAEKI_03918